Phenylobacterium-zucineum (paromita98/RECONSTRUCTION-OF-GENOME-SCALE-METABOLIC-MODEL): PWY-8112
Organism: Phenylobacterium zucineum
6 reactions and 1 gene.

reaction | equation | compartment | EC | gene rule | PMID
rxn03079_c0: 5,10-Methylenetetrahydromethanopterin:coenzyme-F420 oxidoreductase | H+ + Coenzyme F420 + 5,10-Methylenetetrahydromethanopterin <=> Reduced coenzyme F420 + 5,10-Methenyltetrahydromethanopterin | cytosol | 1.5.98.1 | - | -
rxn16233_c0: 4-hydroxyphenylpyruvate:5-amino-6-(D-ribitylamino)uracil 4-hydroxybenzyltransferase | H2O + 4--1-D-Ribitylamino-5-aminouracil + 2 S-Adenosyl-L-methionine + p-hydroxyphenylpyruvate => 2 H+ + NH3 + 2 L-Methionine + Oxalate + 2 5'-Deoxyadenosine + 7,8-didemethyl-8-hydroxy-5-deazariboflavin | cytosol | 2.5.1.147, 2.5.1.77, 4.3.1.32 | NC_011144_1_2913058_2910869 | -
rxn16235_c0: (2S)-lactyl-2-diphospho-5'-guanosine:7,8-didemethyl-8-hydroxy-5-deazariboflavin lactylphosphotransferase | 7,8-didemethyl-8-hydroxy-5-deazariboflavin + lactyl-(2)-diphospho-(5')-guanosine => H+ + GMP + 10-[(2S,3S,4R)-5-{[(1S)-1-carboxylatoethyl phosphonato]oxy}-2,3,4-trihydroxypentyl]-8-hydroxy- 2,4-dioxo-2H,3H,4H,10H-pyrimido[4,5-b]quinolin-3-ide | cytosol | 2.7.8.28 | - | -
rxn16234_c0: GTP:2-phospho-L-lactate guanylyltransferase | GTP + (2S)-2-(phosphonatooxy)propanoate <=> PPi + lactyl-(2)-diphospho-(5')-guanosine | cytosol | 2.7.7.68 | - | -
rxn42355_c0 | 4--1-D-Ribitylamino-5-aminouracil + S-Adenosyl-L-methionine + L-Tyrosine => 2 H+ + L-Methionine + 5'-Deoxyadenosine + Iminoglycine + 1-({5-amino-5-[(4-hydroxyphenyl)methyl]-2,6-dioxo-1,2,5,6-tetrahydropyrimidin-4-yl}amino)-1-deoxy-D-ribitol | cytosol | 2.5.1.147, 2.5.1.77, 4.3.1.32 | NC_011144_1_2913058_2910869 | -
rxn43368_c0 | S-Adenosyl-L-methionine + 1-({5-amino-5-[(4-hydroxyphenyl)methyl]-2,6-dioxo-1,2,5,6-tetrahydropyrimidin-4-yl}amino)-1-deoxy-D-ribitol => NH3 + L-Methionine + 5'-Deoxyadenosine + 7,8-didemethyl-8-hydroxy-5-deazariboflavin | cytosol | 2.5.1.147, 2.5.1.77, 4.3.1.32 | NC_011144_1_2913058_2910869 | -